A KEGG organism pathway
Organism: Vibrio sp. B1Z05 (Prokaryotes > Bacteria > other Gammaproteobacteria > Vibrio)
Derived from the reference map by orthology, which does not show that the pathway is active here.
Only part of this genome's gene assignments is listed here.

## Genes
dnaE (QV280_09360): DNA polymerase III subunit alpha [K02337; EC 2.7.7.7]
mutS (QV280_10565): DNA mismatch repair protein MutS [K03555]

Name of this pathway: Mismatch repair - Vibrio sp. B1Z05
KEGG pathway viq03430
Class: Genetic Information Processing > Replication and repair
